Reactions with no subsystem in Limosilactobacillus reuteri (part 1 of 2)
Subsystem of Lactobacillus reuteri strain 117w (Tjmoutinho/Lactobacillus), a genome-scale metabolic model of Limosilactobacillus reuteri. It holds 279 reactions and 203 genes.

1. palmitoyl-lipoteichoic acid synthesis (n=24), linked, glucose substituted (rxn10298_c), EC 2.4.1.52
   24 UDP-glucose + Palmitoyllipoteichoic acid (n=24), linked, unsubstituted <-> 24 UDP + Palmitoyllipoteichoic acid (n=24), linked, glucose substituted  (cytosol)
   Genes: 1598_._323_._peg_._911

2. [Acyl-carrier-protein] acetyltransferase (rxn05457_c)
   CoA + Myristoyl-ACP <-> Myristoyl-CoA + ACP  (cytosol)
   Genes: 1598_._323_._peg_._1549

3. stearyl-ACP:[acyl-carrier-protein] transferase (rxn05459_c), EC 2.3.1.3
   CoA + H+ + Octodecanoyl-ACP <-> strcoa + ACP  (cytosol)
   Genes: 1598_._323_._peg_._1549

4. 13-methyl-tetra-decanoyl-ACP:[acyl-carrier-protein] transferase (rxn05453_c), EC 2.3.1.0
   CoA + 2 H+ + 13-methyl-tetra-decanoyl-ACP <-> fa3coa + ACP  (cytosol)
   Genes: 1598_._323_._peg_._1549

5. 2-methylbutanoyl-CoA:[acyl-carrier-protein] transferase (rxn05358_c), EC 2.3.1.0
   2-Methylbutyryl-CoA + ACP <-> CoA + H+ + 2-methylbutyryl-ACP  (cytosol)
   Genes: 1598_._323_._peg_._1549

6. 4-methyl-3-oxo-hexanoyl-ACP:malonyl-[acyl-carrier-protein] C-acyltransferase (decarboxylating) (rxn05359_c), EC 2.3.1.0
   Malonyl-acyl-carrierprotein- + 2-methylbutyryl-ACP -> CO2 + ACP + 4-methyl-3-oxo-hexanoyl-ACP  (cytosol)
   Genes: (1598_._323_._peg_._1551 or 1598_._323_._peg_._1552) and 1598_._323_._peg_._1547

7. 2-methylpropionyl-CoA:[acyl-carrier-protein] transferase (rxn05408_c), EC 2.3.1.0
   Isobutyryl-CoA + ACP <-> CoA + H+ + isobutyryl-ACP  (cytosol)
   Genes: 1598_._323_._peg_._1549

8. 2-methylpropionyl-ACP:malonyl-[acyl-carrier-protein] C-acyltransferase (decarboxylating) (rxn05409_c), EC 2.3.1.0
   Malonyl-acyl-carrierprotein- + isobutyryl-ACP -> CO2 + ACP + 4-methyl-3-oxo-pentanoyl-ACP  (cytosol)
   Genes: (1598_._323_._peg_._1551 or 1598_._323_._peg_._1552) and 1598_._323_._peg_._1547

9. 14-methyl-hexa-decanoyl-ACP:[acyl-carrier-protein] transferase (rxn05452_c), EC 2.3.1.0
   CoA + 2 H+ + 14-methyl-hexa-decanoyl-ACP <-> fa12coa + ACP  (cytosol)
   Genes: 1598_._323_._peg_._1549

10. anteisoheptadecanoyl-1-acylglycerol-3-phosphate O-acyltransferase (rxn10215_c), EC 2.3.1.51
   fa12coa + 1-anteisoheptadecanoyl-sn-glycerol 3-phosphate -> CoA + H+ + 1,2-dianteisoheptadecanoyl-sn-glycerol 3-phosphate  (cytosol)

11. anteisoheptadecanoyl-Diacylglycerol kinase (rxn10254_c), EC 2.7.1.107
   ATP + 1,2-Dianteisoheptadecanoyl-sn-glycerol <-> ADP + 1,2-dianteisoheptadecanoyl-sn-glycerol 3-phosphate  (cytosol)
   Genes: 1598_._323_._peg_._1003

12. anteisoheptadecanoyl-phosphatidate cytidylyltransferase (rxn10221_c), EC 2.7.7.41
   CTP + 1,2-dianteisoheptadecanoyl-sn-glycerol 3-phosphate <-> PPi + H+ + CDP-1,2-dianteisoheptadecanoylglycerol  (cytosol)
   Genes: 1598_._323_._peg_._1665

13. anteisoheptadecanoyl-CDPdiacylglycerol:sn-glycerol-3-phosphate 3-phosphatidyltransferase (rxn10260_c), EC 2.7.8.5
   Glycerol-3-phosphate + CDP-1,2-dianteisoheptadecanoylglycerol <-> CMP + Dianteisoheptadecanoylphosphatidylglycerophosphate  (cytosol)
   Genes: 1598_._323_._peg_._329

14. anteisoheptadecanoyl-Phosphatidylglycerophosphate phosphohydrolase (rxn10266_c), EC 3.1.3.27
   H2O + Dianteisoheptadecanoylphosphatidylglycerophosphate -> Phosphate + H+ + Dianteisoheptadecanoylphosphatidylglycerol  (cytosol)

15. anteisoheptadecanoyl-cardiolipin synthase (rxn10338_c)
   2 Dianteisoheptadecanoylphosphatidylglycerol -> Glycerol + Anteisoheptadecanoylcardiolipin (B. subtilis)  (cytosol)

16. Glycerophosphodiester phosphodiesterase (Glycerophosphoglycerol) (rxn08669_c), EC 3.1.4.46
   H2O + Glycerophosphoglycerol <-> H+ + Glycerol-3-phosphate + Glycerol  (cytosol)
   Genes: 1598_._323_._peg_._867

17. isopentadecanoyl-CDPdiacylglycerol:sn-glycerol-3-phosphate 3-phosphatidyltransferase (rxn10262_c), EC 2.7.8.5
   Glycerol-3-phosphate + CDP-1,2-diisopentadecanoylglycerol <-> CMP + Diisopentadecanoylphosphatidylglycerophosphate  (cytosol)
   Genes: 1598_._323_._peg_._329

18. anteisopentadecanoyl-CDPdiacylglycerol:sn-glycerol-3-phosphate 3-phosphatidyltransferase (rxn10263_c), EC 2.7.8.5
   Glycerol-3-phosphate + CDP-1,2-dianteisopentadecanoylglycerol <-> CMP + Dianteisopentadecanoylphosphatidylglycerophosphate  (cytosol)
   Genes: 1598_._323_._peg_._329

19. Phosphatidylglycerol synthase (n-C16:0) (rxn09111_c), EC 2.7.8.5
   Glycerol-3-phosphate + CDP-1,2-dihexadecanoylglycerol <-> CMP + Phosphatidylglycerophosphate dihexadecanoyl  (cytosol)
   Genes: 1598_._323_._peg_._329

20. Phosphatidylglycerol synthase (n-C18:1) (rxn09114_c), EC 2.7.8.5
   Glycerol-3-phosphate + CDP-1,2-dioctadec-11-enoylglycerol <-> CMP + Phosphatidylglycerophosphate dioctadec-11-enoyl  (cytosol)
   Genes: 1598_._323_._peg_._329

21. isohexadecanoyl-CDPdiacylglycerol:sn-glycerol-3-phosphate 3-phosphatidyltransferase (rxn10264_c), EC 2.7.8.5
   Glycerol-3-phosphate + CDP-1,2-diisohexadecanoylglycerol <-> CMP + Diisohexadecanoylphosphatidylglycerophosphate  (cytosol)
   Genes: 1598_._323_._peg_._329

22. Phosphatidylglycerol synthase (n-C18:0) (rxn09113_c), EC 2.7.8.5
   Glycerol-3-phosphate + CDP-1,2-dioctadecanoylglycerol <-> CMP + Phosphatidylglycerophosphate dioctadecanoyl  (cytosol)
   Genes: 1598_._323_._peg_._329

23. Phosphatidylglycerol synthase (n-C14:1) (rxn09110_c), EC 2.7.8.5
   Glycerol-3-phosphate + CDP-1,2-ditetradec-7-enoylglycerol <-> CMP + Phosphatidylglycerophosphate ditetradec-7-enoyl  (cytosol)
   Genes: 1598_._323_._peg_._329

24. Phosphatidylglycerol synthase (n-C14:0) (rxn09109_c), EC 2.7.8.5
   Glycerol-3-phosphate + CDP-1,2-ditetradecanoylglycerol <-> CMP + Phosphatidylglycerophosphate ditetradecanoyl  (cytosol)
   Genes: 1598_._323_._peg_._329

25. isoheptadecanoyl-CDPdiacylglycerol:sn-glycerol-3-phosphate 3-phosphatidyltransferase (rxn10259_c), EC 2.7.8.5
   Glycerol-3-phosphate + CDP-1,2-diisoheptadecanoylglycerol <-> CMP + Diisoheptadecanoylphosphatidylglycerophosphate  (cytosol)
   Genes: 1598_._323_._peg_._329

26. isoheptadecanoyl-Phosphatidylglycerophosphate phosphohydrolase (rxn10265_c), EC 3.1.3.27
   H2O + Diisoheptadecanoylphosphatidylglycerophosphate -> Phosphate + H+ + Diisoheptadecanoylphosphatidylglycerol  (cytosol)

27. isoheptadecanoyl-cardiolipin synthase (rxn10337_c)
   2 Diisoheptadecanoylphosphatidylglycerol -> Glycerol + Isoheptadecanoylcardiolipin (B. subtilis)  (cytosol)

28. GramPositiveBiomass auto biomass (bio1)
   41.2914 ATP + 0.00793966 NAD + 0.00793966 NADP + 0.00793966 CoA + 0.00793966 FAD + 0.00793966 Pyridoxal phosphate + 0.00793966 S-Adenosyl-L-methionine + 0.261005 L-Glutamate + 0.00793966 Heme + 0.00793966 Mn2+ + 0.409331 Glycine + 0.00793966 Zn2+ + 0.267561 L-Alanine + 0.0424026 GTP + 0.323695 L-Lysine + 0.148326 L-Aspartate + 0.00793966 GSH + 0.00793966 Sulfate + 0.193398 L-Arginine + 0.0261242 CTP + 0.261005 L-Glutamine + 0.216753 L-Serine + 0.00793966 TPP + 0.00793966 Cu2+ + 0.113498 L-Methionine + 0.0282247 UTP + 0.00793966 Ca2+ + 0.0544956 L-Tryptophan + 0.176189 L-Phenylalanine + 41.257 H+ + 0.11104 L-Tyrosine + 0.056954 L-Cysteine + 0.00793966 Tetrahydrofolate + 0.00793966 Cl- + 0.34746 L-Leucine + 0.0165856 dATP + 0.00793966 Putrescine + 0.0819482 L-Histidine + 0.161028 L-Proline + 0.148326 L-Asparagine + 0.00793966 Co2+ + 0.307716 L-Valine + 0.186842 L-Threonine + 0.00793966 Calomide + 0.00793966 10-Formyltetrahydrofolate + 0.00793966 K+ + 0.00793966 Riboflavin + 0.0102911 dGTP + 0.00793966 Mg + 0.00793966 Spermidine + 0.270429 L-Isoleucine + 0.00793966 5-Methyltetrahydrofolate + 0.0102911 dCTP + 0.0165856 TTP + 0.00793966 Siroheme + 0.00180606 Bactoprenyl diphosphate + 0.00793966 Fe2+ + 0.00793966 fe3 + 0.00180606 tcam + 0.00793966 ACP + 0.00793966 2-Demethylmenaquinone 8 + 0.00793966 Menaquinone 8 + 0.00858713 phosphatidylethanolamine dioctadecanoyl + 0.00858713 Phosphatidylglycerol dioctadecanoyl + 0.00793966 Ubiquinone-8 + 0.00180606 Peptidoglycan polymer (n subunits) + 0.00180606 glycerol teichoic acid (n=45), linked, unsubstituted + 0.00180606 glycerol teichoic acid (n=45), linked, D-ala substituted + 0.00180606 glycerol teichoic acid (n=45), linked, glucose substituted + 0.00858713 Diisoheptadecanoylphosphatidylethanolamine + 0.00858713 Dianteisoheptadecanoylphosphatidylethanolamine + 0.00858713 Diisoheptadecanoylphosphatidylglycerol + 0.00858713 Dianteisoheptadecanoylphosphatidylglycerol + 0.00180606 Stearoyllipoteichoic acid (n=24), linked, unsubstituted + 0.00180606 Isoheptadecanoyllipoteichoic acid (n=24), linked, unsubstituted + 0.00180606 Anteisoheptadecanoyllipoteichoic acid (n=24), linked, unsubstituted + 0.00180606 Stearoyllipoteichoic acid (n=24), linked, glucose substituted + 0.00180606 Isoheptadecanoyllipoteichoic acid (n=24), linked, glucose substituted + 0.00180606 Anteisoheptadecanoyllipoteichoic acid (n=24), linked, glucose substituted + 0.00180606 Stearoyllipoteichoic acid (n=24), linked, N-acetyl-D-glucosamine + 0.00180606 Isoheptadecanoyllipoteichoic acid (n=24), linked, N-acetyl-D-glucosamine + 0.00180606 Anteisoheptadecanoyllipoteichoic acid (n=24), linked, N-acetyl-D-glucosamine + 0.00180606 Stearoyllipoteichoic acid (n=24), linked, D-alanine substituted + 0.00180606 Isoheptadecanoyllipoteichoic acid (n=24), linked, D-alanine substituted + 0.00180606 Anteisoheptadecanoyllipoteichoic acid (n=24), linked, D-alanine substituted + 0.00858713 Stearoylcardiolipin (B. subtilis) + 0.00858713 Isoheptadecanoylcardiolipin (B. subtilis) + 0.00858713 Anteisoheptadecanoylcardiolipin (B. subtilis) + Protein biosynthesis + DNA replication + RNA transcription -> 45.354 H2O + 41.257 ADP + 41.2491 Phosphate + 0.1849 PPi + 0.00793966 Dimethylbenzimidazole + 0.00793966 Cobinamide + Biomass + 0.00793966 apo-ACP + 0.00722423 Peptidoglycan polymer (n-1 subunits)  (cytosol)

29. Peptidoglycan subunit synthesis (rxn10199_c)
   Undecaprenyl-diphospho-N-acetylmuramoyl--N-acetylglucosamine-L-ala-D-glu-meso-2-6-diaminopimeloyl-D-ala-D-ala + Peptidoglycan polymer (n-1 subunits) <-> Bactoprenyl diphosphate + Peptidoglycan polymer (n subunits)  (cytosol)
   Genes: 1598_._323_._peg_._1069 or 1598_._323_._peg_._2148

30. Teichoic acid (unsubstituted) export (rxn10194_c), EC 3.6.3.40
   Prenol-45n teichoic acid + Peptidoglycan polymer (n-1 subunits) -> H+ + Undecaprenylphosphate + glycerol teichoic acid (n=45), linked, unsubstituted  (cytosol)

31. Teichoic acid (D-alanine substituted) export (rxn10196_c), EC 3.6.3.40
   Prenol-45n teichoic acid-alanine substituted + Peptidoglycan polymer (n-1 subunits) -> H+ + Undecaprenylphosphate + glycerol teichoic acid (n=45), linked, D-ala substituted  (cytosol)

32. Teichoic acid (glucose substituted) export (rxn10195_c), EC 3.6.3.40
   Prenol-45n teichoic acid-glucose substituted + Peptidoglycan polymer (n-1 subunits) -> H+ + Undecaprenylphosphate + glycerol teichoic acid (n=45), linked, glucose substituted  (cytosol)

33. isotetradecanoyl-CDPdiacylglycerol:sn-glycerol-3-phosphate 3-phosphatidyltransferase (rxn10261_c), EC 2.7.8.5
   Glycerol-3-phosphate + CDP-1,2-diisotetradecanoylglycerol <-> CMP + Diisotetradecanoylphosphatidylglycerophosphate  (cytosol)
   Genes: 1598_._323_._peg_._329

34. Phosphatidylglycerol synthase (n-C12:0) (rxn09108_c), EC 2.7.8.5
   Glycerol-3-phosphate + CDP-1,2-didodecanoylglycerol <-> CMP + Phosphatidylglycerophosphate didodecanoyl  (cytosol)
   Genes: 1598_._323_._peg_._329

35. Phosphatidylglycerol synthase (n-C16:1) (rxn09112_c), EC 2.7.8.5
   Glycerol-3-phosphate + CDP-1,2-dihexadec-9-enoylglycerol <-> CMP + Phosphatidylglycerophosphate dihexadec-9-enoyl  (cytosol)
   Genes: 1598_._323_._peg_._329

36. Lysophospholipase L2 (2-acylglycerophosphotidate, n-C18:0) (rxn08822_c), EC 3.1.1.5
   2 H+ + Glycerol-3-phosphate + ocdca -> H2O + 2-octadecanoyl-sn-glycerol 3-phosphate  (cytosol)

37. Phospholipase A1 (phosphatidate, n-C18:0) (periplasm) (rxn09128_c), EC 3.1.1.32
   H+ + ocdca + 2-octadecanoyl-sn-glycerol 3-phosphate -> H2O + 1,2-dioctadecanoyl-sn-glycerol 3-phosphate  (cytosol)

38. CDP-diacylglycerol synthetase (n-C18:0) (rxn08311_c), EC 2.7.7.41
   CTP + 1,2-dioctadecanoyl-sn-glycerol 3-phosphate <-> PPi + H+ + CDP-1,2-dioctadecanoylglycerol  (cytosol)
   Genes: 1598_._323_._peg_._1665

39. diacylglycerol kinase (n-C18:0) (rxn08299_c), EC 2.7.1.107
   ATP + 1,2-Diacyl-sn-glycerol dioctadecanoyl <-> ADP + 1,2-dioctadecanoyl-sn-glycerol 3-phosphate  (cytosol)
   Genes: 1598_._323_._peg_._1003

40. anteisoheptadecanoyl-glycerol-3-phosphate O-acyltransferase (rxn10206_c), EC 2.3.1.15
   Glycerol-3-phosphate + fa12coa -> CoA + 1-anteisoheptadecanoyl-sn-glycerol 3-phosphate  (cytosol)

41. isoheptadecanoyl-glycerol-3-phosphate O-acyltransferase (rxn10205_c), EC 2.3.1.15
   Glycerol-3-phosphate + fa11coa -> CoA + 1-isoheptadecanoyl-sn-glycerol 3-phosphate  (cytosol)

42. isoheptadecanoyl-1-acylglycerol-3-phosphate O-acyltransferase (rxn10214_c), EC 2.3.1.51
   fa11coa + 1-isoheptadecanoyl-sn-glycerol 3-phosphate -> CoA + H+ + 1,2-diisoheptadecanoyl-sn-glycerol 3-phosphate  (cytosol)

43. isoheptadecanoyl-Diacylglycerol kinase (rxn10253_c), EC 2.7.1.107
   ATP + 1,2-Diisoheptadecanoyl-sn-glycerol <-> ADP + 1,2-diisoheptadecanoyl-sn-glycerol 3-phosphate  (cytosol)
   Genes: 1598_._323_._peg_._1003

44. isoheptadecanoyl-phosphatidate cytidylyltransferase (rxn10220_c), EC 2.7.7.41
   CTP + 1,2-diisoheptadecanoyl-sn-glycerol 3-phosphate <-> PPi + H+ + CDP-1,2-diisoheptadecanoylglycerol  (cytosol)
   Genes: 1598_._323_._peg_._1665

45. isoheptadecanoyl-CDPdiacylglycerol-serine O-phosphatidyltransferase (rxn10226_c), EC 2.7.8.8
   L-Serine + CDP-1,2-diisoheptadecanoylglycerol -> CMP + 2 H+ + Diisoheptadecanoylphosphatidylserine  (cytosol)

46. isoheptadecanoyl-phosphatidylserine decarboxylase (rxn10232_c), EC 4.1.1.65
   2 H+ + Diisoheptadecanoylphosphatidylserine -> CO2 + Diisoheptadecanoylphosphatidylethanolamine  (cytosol)

47. anteisoheptadecanoyl-CDPdiacylglycerol-serine O-phosphatidyltransferase (rxn10227_c), EC 2.7.8.8
   L-Serine + CDP-1,2-dianteisoheptadecanoylglycerol -> CMP + 2 H+ + Dianteisoheptadecanoylphosphatidylserine  (cytosol)

48. anteisoheptadecanoyl-phosphatidylserine decarboxylase (rxn10233_c), EC 4.1.1.65
   2 H+ + Dianteisoheptadecanoylphosphatidylserine -> CO2 + Dianteisoheptadecanoylphosphatidylethanolamine  (cytosol)

49. 12-methyl-tetra-decanoyl-ACP:[acyl-carrier-protein] transferase (rxn05451_c), EC 2.3.1.0
   CoA + 2 H+ + 12-methyl-tetra-decanoyl-ACP <-> fa4coa + ACP  (cytosol)
   Genes: 1598_._323_._peg_._1549

50. 12-methyl-tridecanoyl-ACP:[acyl-carrier-protein] transferase (rxn05455_c), EC 2.3.1.0
   CoA + 2 H+ + 12-methyl-tridecanoyl-ACP <-> fa1coa + ACP  (cytosol)
   Genes: 1598_._323_._peg_._1549

51. 15-methyl-hexa-decanoyl-ACP:[acyl-carrier-protein] transferase (rxn05454_c), EC 2.3.1.0
   CoA + 2 H+ + 15-methyl-hexa-decanoyl-ACP <-> fa11coa + ACP  (cytosol)
   Genes: 1598_._323_._peg_._1549

52. 14-methyl-pentadecanoyl-ACP:[acyl-carrier-protein] transferase (rxn05456_c), EC 2.3.1.0
   CoA + 2 H+ + 14-methyl-pentadecanoyl-ACP <-> fa6coa + ACP  (cytosol)
   Genes: 1598_._323_._peg_._1549

53. 3-methylbutanoyl-CoA:[acyl-carrier-protein] transferase (rxn05383_c), EC 2.3.1.0
   Isovaleryl-CoA + ACP <-> CoA + H+ + isovaleryl-ACP  (cytosol)
   Genes: 1598_._323_._peg_._1549

54. 3-methylbutanoyl-ACP:malonyl-[acyl-carrier-protein] C-acyltransferase (decarboxylating) (rxn05384_c), EC 2.3.1.0
   Malonyl-acyl-carrierprotein- + isovaleryl-ACP -> CO2 + ACP + 5-methyl-3-oxo-hexanoyl-ACP  (cytosol)
   Genes: (1598_._323_._peg_._1551 or 1598_._323_._peg_._1552) and 1598_._323_._peg_._1547

55. 5-methyl-3-oxo-hexanoyl-ACP:NADP+ oxidoreductase (rxn05385_c), EC 1.1.1.0
   NADPH + H+ + 5-methyl-3-oxo-hexanoyl-ACP -> NADP + 5-methyl-3-hydroxy-hexanoyl-ACP  (cytosol)

56. 5-methyl-3-hydroxy-hexanoyl-ACP hydro-lyase (rxn05386_c), EC 4.2.1.0
   5-methyl-3-hydroxy-hexanoyl-ACP -> H2O + 5-methyl-trans-hex-2-enoyl-ACP  (cytosol)

57. 5-methyl-trans-hex-2-enoyl-ACP:NAD+ oxidoreductase (A-specific) (rxn05439_c), EC 1.3.1.0
   NADH + H+ + 5-methyl-trans-hex-2-enoyl-ACP -> NAD + 5-methyl-hexanoyl-ACP  (cytosol)
   Genes: 1598_._323_._peg_._1539 or 1598_._323_._peg_._1540

58. 5-methyl-hexanoyl-ACP:malonyl-[acyl-carrier-protein] C-acyltransferase (decarboxylating) (rxn05388_c), EC 2.3.1.0
   Malonyl-acyl-carrierprotein- + 5-methyl-hexanoyl-ACP -> CO2 + ACP + 7-methyl-3-oxo-octanoyl-ACP  (cytosol)
   Genes: (1598_._323_._peg_._1551 or 1598_._323_._peg_._1552) and 1598_._323_._peg_._1547

59. 7-methyl-3-oxo-octanoyl-ACP:NADP+ oxidoreductase (rxn05389_c), EC 1.1.1.0
   NADPH + H+ + 7-methyl-3-oxo-octanoyl-ACP -> NADP + 7-methyl-3-hydroxy-octanoyl-ACP  (cytosol)

60. 7-methyl-3-hydroxy-octanoyl-ACP hydro-lyase (rxn05390_c), EC 4.2.1.0
   7-methyl-3-hydroxy-octanoyl-ACP -> H2O + 7-methyl-trans-oct-2-enoyl-ACP  (cytosol)

61. 7-methyl-trans-oct-2-enoyl-ACP:NAD+ oxidoreductase (A-specific) (rxn05440_c), EC 1.3.1.0
   NADH + H+ + 7-methyl-trans-oct-2-enoyl-ACP -> NAD + 7-methyl-octanoyl-ACP  (cytosol)
   Genes: 1598_._323_._peg_._1539 or 1598_._323_._peg_._1540

62. 7-methyl-octanoyl-ACP:malonyl-[acyl-carrier-protein] C-acyltransferase (decarboxylating) (rxn05392_c), EC 2.3.1.0
   Malonyl-acyl-carrierprotein- + 7-methyl-octanoyl-ACP -> CO2 + ACP + 9-methyl-3-oxo-decanoyl-ACP  (cytosol)
   Genes: (1598_._323_._peg_._1551 or 1598_._323_._peg_._1552) and 1598_._323_._peg_._1547

63. 9-methyl-3-oxo-decanoyl-ACP:NADP+ oxidoreductase (rxn05393_c), EC 1.1.1.0
   NADPH + H+ + 9-methyl-3-oxo-decanoyl-ACP -> NADP + 9-methyl-3-hydroxy-decanoyl-ACP  (cytosol)

64. 9-methyl-3-hydroxy-decanoyl-ACP hydro-lyase (rxn05394_c), EC 4.2.1.0
   9-methyl-3-hydroxy-decanoyl-ACP -> H2O + 9-methyl-trans-dec-2-enoyl-ACP  (cytosol)

65. 9-methyl-trans-dec-2-enoyl-ACP:NAD+ oxidoreductase (A-specific) (rxn05441_c), EC 1.3.1.0
   NADH + H+ + 9-methyl-trans-dec-2-enoyl-ACP -> NAD + 9-methyl-decanoyl-ACP  (cytosol)
   Genes: 1598_._323_._peg_._1539 or 1598_._323_._peg_._1540

66. 9-methyl-decanoyl-ACP:malonyl-[acyl-carrier-protein] C-acyltransferase (decarboxylating) (rxn05396_c), EC 2.3.1.0
   Malonyl-acyl-carrierprotein- + 9-methyl-decanoyl-ACP -> CO2 + ACP + 11-methyl-3-oxo-dodecanoyl-ACP  (cytosol)
   Genes: (1598_._323_._peg_._1551 or 1598_._323_._peg_._1552) and 1598_._323_._peg_._1547

67. 11-methyl-3-oxo-dodecanoyl-ACP:NADP+ oxidoreductase (rxn05397_c), EC 1.1.1.0
   NADPH + H+ + 11-methyl-3-oxo-dodecanoyl-ACP -> NADP + 11-methyl-3-hydroxy-dodecanoyl-ACP  (cytosol)

68. 11-methyl-3-hydroxy-dodecanoyl-ACP hydro-lyase (rxn05398_c), EC 4.2.1.0
   11-methyl-3-hydroxy-dodecanoyl-ACP -> H2O + 11-methyl-trans-dodec-2-enoyl-ACP  (cytosol)

69. 11-methyl-trans-dodec-2-enoyl-ACP:NAD+ oxidoreductase (A-specific) (rxn05442_c), EC 1.3.1.0
   NADH + H+ + 11-methyl-trans-dodec-2-enoyl-ACP -> NAD + 11-methyl-dodecanoyl-ACP  (cytosol)
   Genes: 1598_._323_._peg_._1539 or 1598_._323_._peg_._1540

70. 11-methyl-dodecanoyl-ACP:malonyl-[acyl-carrier-protein] C-acyltransferase (decarboxylating) (rxn05400_c), EC 2.3.1.0
   Malonyl-acyl-carrierprotein- + 11-methyl-dodecanoyl-ACP -> CO2 + ACP + 13-methyl-3-oxo-tetra-decanoyl-ACP  (cytosol)
   Genes: (1598_._323_._peg_._1551 or 1598_._323_._peg_._1552) and 1598_._323_._peg_._1547

71. 13-methyl-3-oxo-tetra-decanoyl-ACP:NADP+ oxidoreductase (rxn05401_c), EC 1.1.1.0
   NADPH + H+ + 13-methyl-3-oxo-tetra-decanoyl-ACP -> NADP + 13-methyl-3-hydroxy-tetra-decanoyl-ACP  (cytosol)

72. 13-methyl-3-hydroxy-tetra-decanoyl-ACP hydro-lyase (rxn05402_c), EC 4.2.1.0
   13-methyl-3-hydroxy-tetra-decanoyl-ACP -> H2O + 13-methyl-trans-tetra-dec-2-enoyl-ACP  (cytosol)

73. 13-methyl-trans-tetra-dec-2-enoyl-ACP:NAD+ oxidoreductase (A-specific) (rxn05443_c), EC 1.3.1.0
   NADH + H+ + 13-methyl-trans-tetra-dec-2-enoyl-ACP -> NAD + 13-methyl-tetra-decanoyl-ACP  (cytosol)
   Genes: 1598_._323_._peg_._1539 or 1598_._323_._peg_._1540

74. 13-methyl-tetra-decanoyl-ACP:malonyl-[acyl-carrier-protein] C-acyltransferase (decarboxylating) (rxn05404_c), EC 2.3.1.0
   Malonyl-acyl-carrierprotein- + 13-methyl-tetra-decanoyl-ACP -> CO2 + ACP + 15-methyl-3-oxo-hexa-decanoyl-ACP  (cytosol)
   Genes: (1598_._323_._peg_._1551 or 1598_._323_._peg_._1552) and 1598_._323_._peg_._1547

75. 15-methyl-3-oxo-hexa-decanoyl-ACP:NADP+ oxidoreductase (rxn05405_c), EC 1.1.1.0
   NADPH + H+ + 15-methyl-3-oxo-hexa-decanoyl-ACP -> NADP + 15-methyl-3-hydroxy-hexa-decanoyl-ACP  (cytosol)

76. 15-methyl-3-hydroxy-hexa-decanoyl-ACP hydro-lyase (rxn05406_c), EC 4.2.1.0
   15-methyl-3-hydroxy-hexa-decanoyl-ACP -> H2O + 15-methyl-trans-hexa-dec-2-enoyl-ACP  (cytosol)

77. 15-methyl-trans-hexa-dec-2-enoyl-ACP:NAD+ oxidoreductase (A-specific) (rxn05444_c), EC 1.3.1.0
   NADH + H+ + 15-methyl-trans-hexa-dec-2-enoyl-ACP -> NAD + 15-methyl-hexa-decanoyl-ACP  (cytosol)
   Genes: 1598_._323_._peg_._1539 or 1598_._323_._peg_._1540

78. 4-methyl-3-oxo-hexanoyl-ACP:NADP+ oxidoreductase (rxn05360_c), EC 1.1.1.0
   NADPH + H+ + 4-methyl-3-oxo-hexanoyl-ACP -> NADP + 4-methyl-3-hydroxy-hexanoyl-ACP  (cytosol)

79. 4-methyl-3-hydroxy-hexanoyl-ACP hydro-lyase (rxn05361_c), EC 4.2.1.0
   4-methyl-3-hydroxy-hexanoyl-ACP -> H2O + 4-methyl-trans-hex-2-enoyl-ACP  (cytosol)

80. 4-methyl-trans-hex-2-enoyl-ACP:NAD+ oxidoreductase (A-specific) (rxn05433_c), EC 1.3.1.0
   NADH + H+ + 4-methyl-trans-hex-2-enoyl-ACP -> NAD + 4-methyl-hexanoyl-ACP  (cytosol)
   Genes: 1598_._323_._peg_._1539 or 1598_._323_._peg_._1540

81. 4-methyl-hexanoyl-ACP:malonyl-[acyl-carrier-protein] C-acyltransferase (decarboxylating) (rxn05363_c), EC 2.3.1.0
   Malonyl-acyl-carrierprotein- + 4-methyl-hexanoyl-ACP -> CO2 + ACP + 6-methyl-3-oxo-octanoyl-ACP  (cytosol)
   Genes: (1598_._323_._peg_._1551 or 1598_._323_._peg_._1552) and 1598_._323_._peg_._1547

82. 6-methyl-3-oxo-octanoyl-ACP:NADP+ oxidoreductase (rxn05364_c), EC 1.1.1.0
   NADPH + H+ + 6-methyl-3-oxo-octanoyl-ACP -> NADP + 6-methyl-3-hydroxy-octanoyl-ACP  (cytosol)

83. 6-methyl-3-hydroxy-octanoyl-ACP hydro-lyase (rxn05365_c), EC 4.2.1.0
   6-methyl-3-hydroxy-octanoyl-ACP -> H2O + 6-methyl-trans-oct-2-enoyl-ACP  (cytosol)

84. 6-methyl-trans-oct-2-enoyl-ACP:NAD+ oxidoreductase (A-specific) (rxn05434_c), EC 1.3.1.0
   NADH + H+ + 6-methyl-trans-oct-2-enoyl-ACP -> NAD + 6-methyl-octanoyl-ACP  (cytosol)
   Genes: 1598_._323_._peg_._1539 or 1598_._323_._peg_._1540

85. 6-methyl-octanoyl-ACP:malonyl-[acyl-carrier-protein] C-acyltransferase (decarboxylating) (rxn05367_c), EC 2.3.1.0
   Malonyl-acyl-carrierprotein- + 6-methyl-octanoyl-ACP -> CO2 + ACP + 8-methyl-3-oxo-decanoyl-ACP  (cytosol)
   Genes: (1598_._323_._peg_._1551 or 1598_._323_._peg_._1552) and 1598_._323_._peg_._1547

86. 8-methyl-3-oxo-decanoyl-ACP:NADP+ oxidoreductase (rxn05368_c), EC 1.1.1.0
   NADPH + H+ + 8-methyl-3-oxo-decanoyl-ACP -> NADP + 8-methyl-3-hydroxy-decanoyl-ACP  (cytosol)

87. 8-methyl-3-hydroxy-decanoyl-ACP hydro-lyase (rxn05369_c), EC 4.2.1.0
   8-methyl-3-hydroxy-decanoyl-ACP -> H2O + 8-methyl-trans-dec-2-enoyl-ACP  (cytosol)

88. 8-methyl-trans-dec-2-enoyl-ACP:NAD+ oxidoreductase (A-specific) (rxn05435_c), EC 1.3.1.0
   NADH + H+ + 8-methyl-trans-dec-2-enoyl-ACP -> NAD + 8-methyl-decanoyl-ACP  (cytosol)
   Genes: 1598_._323_._peg_._1539 or 1598_._323_._peg_._1540

89. 8-methyl-decanoyl-ACP:malonyl-[acyl-carrier-protein] C-acyltransferase (decarboxylating) (rxn05371_c), EC 2.3.1.0
   Malonyl-acyl-carrierprotein- + 8-methyl-decanoyl-ACP -> CO2 + ACP + 10-methyl-3-oxo-dodecanoyl-ACP  (cytosol)
   Genes: (1598_._323_._peg_._1551 or 1598_._323_._peg_._1552) and 1598_._323_._peg_._1547

90. 10-methyl-3-oxo-dodecanoyl-ACP:NADP+ oxidoreductase (rxn05372_c), EC 1.1.1.0
   NADPH + H+ + 10-methyl-3-oxo-dodecanoyl-ACP -> NADP + 10-methyl-3-hydroxy-dodecanoyl-ACP  (cytosol)

91. 10-methyl-3-hydroxy-dodecanoyl-ACP hydro-lyase (rxn05373_c), EC 4.2.1.0
   10-methyl-3-hydroxy-dodecanoyl-ACP -> H2O + 10-methyl-trans-dodec-2-enoyl-ACP  (cytosol)

92. 10-methyl-trans-dodec-2-enoyl-ACP:NAD+ oxidoreductase (A-specific) (rxn05436_c), EC 1.3.1.0
   NADH + H+ + 10-methyl-trans-dodec-2-enoyl-ACP -> NAD + 10-methyl-dodecanoyl-ACP  (cytosol)
   Genes: 1598_._323_._peg_._1539 or 1598_._323_._peg_._1540

93. 10-methyl-dodecanoyl-ACP:malonyl-[acyl-carrier-protein] C-acyltransferase (decarboxylating) (rxn05375_c), EC 2.3.1.0
   Malonyl-acyl-carrierprotein- + 10-methyl-dodecanoyl-ACP -> CO2 + ACP + 12-methyl-3-oxo-tetra-decanoyl-ACP  (cytosol)
   Genes: (1598_._323_._peg_._1551 or 1598_._323_._peg_._1552) and 1598_._323_._peg_._1547

94. 12-methyl-3-oxo-tetra-decanoyl-ACP:NADP+ oxidoreductase (rxn05376_c), EC 1.1.1.0
   NADPH + H+ + 12-methyl-3-oxo-tetra-decanoyl-ACP -> NADP + 12-methyl-3-hydroxy-tetra-decanoyl-ACP  (cytosol)

95. 12-methyl-3-hydroxy-tetra-decanoyl-ACP hydro-lyase (rxn05377_c), EC 4.2.1.0
   12-methyl-3-hydroxy-tetra-decanoyl-ACP -> H2O + 12-methyl-trans-tetra-dec-2-enoyl-ACP  (cytosol)

96. 12-methyl-trans-tetra-dec-2-enoyl-ACP:NAD+ oxidoreductase (A-specific) (rxn05437_c), EC 1.3.1.0
   NADH + H+ + 12-methyl-trans-tetra-dec-2-enoyl-ACP -> NAD + 12-methyl-tetra-decanoyl-ACP  (cytosol)
   Genes: 1598_._323_._peg_._1539 or 1598_._323_._peg_._1540

97. 12-methyl-tetra-decanoyl-ACP:malonyl-[acyl-carrier-protein] C-acyltransferase (decarboxylating) (rxn05379_c), EC 2.3.1.0
   Malonyl-acyl-carrierprotein- + 12-methyl-tetra-decanoyl-ACP -> CO2 + ACP + 14-methyl-3-oxo-hexa-decanoyl-ACP  (cytosol)
   Genes: (1598_._323_._peg_._1551 or 1598_._323_._peg_._1552) and 1598_._323_._peg_._1547

98. 14-methyl-3-oxo-hexa-decanoyl-ACP:NADP+ oxidoreductase (rxn05380_c), EC 1.1.1.0
   NADPH + H+ + 14-methyl-3-oxo-hexa-decanoyl-ACP -> NADP + 14-methyl-3-hydroxy-hexa-decanoyl-ACP  (cytosol)

99. 14-methyl-3-hydroxy-hexa-decanoyl-ACP hydro-lyase (rxn05381_c), EC 4.2.1.0
   14-methyl-3-hydroxy-hexa-decanoyl-ACP -> H2O + 14-methyl-trans-hexa-dec-2-enoyl-ACP  (cytosol)

100. 14-methyl-trans-hexa-dec-2-enoyl-ACP:NAD+ oxidoreductase (A-specific) (rxn05438_c), EC 1.3.1.0
   NADH + H+ + 14-methyl-trans-hexa-dec-2-enoyl-ACP -> NAD + 14-methyl-hexa-decanoyl-ACP  (cytosol)
   Genes: 1598_._323_._peg_._1539 or 1598_._323_._peg_._1540

101. DNA replication (rxn13783_c)
   -> DNA replication  (cytosol)
   Genes: (1598_._323_._peg_._1196 or 1598_._323_._peg_._2070) and (1598_._323_._peg_._2021 or 1598_._323_._peg_._2204) and 1598_._323_._peg_._1043 and 1598_._323_._peg_._1173 and 1598_._323_._peg_._1178 and 1598_._323_._peg_._1179 and 1598_._323_._peg_._1282 and 1598_._323_._peg_._1296 and 1598_._323_._peg_._1299 and 1598_._323_._peg_._1300 and 1598_._323_._peg_._1371 and 1598_._323_._peg_._1627 and 1598_._323_._peg_._2006 and 1598_._323_._peg_._2072 and 1598_._323_._peg_._2073 and 1598_._323_._peg_._2076 and 1598_._323_._peg_._2077 and 1598_._323_._peg_._789 and 1598_._323_._peg_._795

102. aminopeptidase (rxn12637_c), EC 3.4.13.18
   H2O + gly-asp-L <-> Glycine + L-Aspartate  (cytosol)
   Genes: 1598_._323_._peg_._393 or 1598_._323_._peg_._1991

103. Gly-Phe aminopeptidase (rxn12846_c), EC 3.4.11.2
   H2O + Gly-Phe <-> Glycine + L-Phenylalanine  (cytosol)
   Genes: 1598_._323_._peg_._393 or 1598_._323_._peg_._1991

104. aminopeptidase (rxn12641_c), EC 3.4.13.18
   H2O + L-alanylglycine <-> Glycine + L-Alanine  (cytosol)
   Genes: 1598_._323_._peg_._393 or 1598_._323_._peg_._1991

105. Gly-Try aminopeptidase (rxn12847_c), EC 3.4.11.2
   H2O + Gly-Tyr <-> Glycine + L-Tyrosine  (cytosol)
   Genes: 1598_._323_._peg_._393 or 1598_._323_._peg_._1991

106. aminopeptidase (rxn12646_c), EC 3.4.13.18
   H2O + Gly-Gln <-> Glycine + L-Glutamine  (cytosol)
   Genes: 1598_._323_._peg_._393 or 1598_._323_._peg_._1991

107. Gly-Cys aminopeptidase (rxn12844_c), EC 3.4.11.2
   H2O + Gly-Cys <-> Glycine + L-Cysteine  (cytosol)
   Genes: 1598_._323_._peg_._393 or 1598_._323_._peg_._1991

108. methionyl aminopeptidase (rxn12634_c)
   H2O + gly-glu-L <-> L-Glutamate + Glycine  (cytosol)
   Genes: 1598_._323_._peg_._393 or 1598_._323_._peg_._1991

109. 10-Formyltetrahydrofolate:L-glutamate ligase (ADP-forming) (rxn01210_c), EC 6.3.2.12, 6.3.2.17
   ATP + L-Glutamate + 10-Formyltetrahydrofolate -> ADP + Phosphate + H+ + 10-Formyl-THF-L-glutamate  (cytosol)
   Genes: (1598_._323_._peg_._318 or 1598_._323_._peg_._484) and (1598_._323_._peg_._318 or 1598_._323_._peg_._484)

110. methionyl aminopeptidase (rxn12640_c)
   H2O + ala-L-glu-L <-> L-Glutamate + L-Alanine  (cytosol)
   Genes: 1598_._323_._peg_._393 or 1598_._323_._peg_._1991

111. 4-Hydroxy-L-glutamate:2-oxoglutarate aminotransferase (rxn02339_c), EC 2.6.1.23
   2-Oxoglutarate + 4-Hydroxy-L-glutamate <-> L-Glutamate + 4-Hydroxy-2-oxoglutarate  (cytosol)
   Genes: 1598_._323_._peg_._1601 or 1598_._323_._peg_._392

112. ATP:L-glutamate 1-phosphotransferase (rxn00181_c), EC 2.7.2.13
   ATP + L-Glutamate + H+ <-> ADP + L-Glutamyl 1-phosphate  (cytosol)
   Genes: 1598_._323_._peg_._284

113. methionyl aminopeptidase (rxn12644_c)
   H2O + ala-L-Thr-L <-> L-Alanine + L-Threonine  (cytosol)
   Genes: 1598_._323_._peg_._393 or 1598_._323_._peg_._1991

114. aminopeptidase (rxn12639_c), EC 3.4.13.18
   H2O + Ala-Gln <-> L-Alanine + L-Glutamine  (cytosol)
   Genes: 1598_._323_._peg_._393 or 1598_._323_._peg_._1991

115. aminopeptidase (rxn12633_c), EC 3.4.13.18
   H2O + ala-L-asp-L <-> L-Alanine + L-Aspartate  (cytosol)
   Genes: 1598_._323_._peg_._393 or 1598_._323_._peg_._1991

116. aminopeptidase (rxn12642_c), EC 3.4.13.18
   H2O + Ala-His <-> L-Alanine + L-Histidine  (cytosol)
   Genes: 1598_._323_._peg_._393 or 1598_._323_._peg_._1991

117. methionyl aminopeptidase (rxn12636_c)
   H2O + H+ + met-L-ala-L <-> L-Alanine + L-Methionine  (cytosol)
   Genes: 1598_._323_._peg_._393 or 1598_._323_._peg_._1991

118. aminopeptidase (rxn12635_c), EC 3.4.13.18
   H2O + Gly-Met <-> Glycine + L-Methionine  (cytosol)
   Genes: 1598_._323_._peg_._393 or 1598_._323_._peg_._1991

119. Gly-Leu aminopeptidase (rxn12845_c), EC 3.4.11.2
   H2O + Gly-Leu <-> Glycine + L-Leucine  (cytosol)
   Genes: 1598_._323_._peg_._393 or 1598_._323_._peg_._1991

120. Glycodeoxycholate amidohydrolase (rxn03094_c), EC 3.5.1.24
   H2O + Glycodeoxycholate <-> Glycine + Deoxycholate  (cytosol)
   Genes: 1598_._323_._peg_._1368 or 1598_._323_._peg_._470

121. methionyl aminopeptidase (rxn12645_c)
   H2O + gly-asn-L <-> Glycine + L-Asparagine  (cytosol)
   Genes: 1598_._323_._peg_._393 or 1598_._323_._peg_._1991

122. Taurodeoxycholate amidohydrolase (rxn03095_c), EC 3.5.1.24
   H2O + Taurodeoxycholate <-> Taurine + Deoxycholate  (cytosol)
   Genes: 1598_._323_._peg_._1368 or 1598_._323_._peg_._470

123. thiazole phosphate synthesis (rxn09310_c)
   ATP + L-Tyrosine + L-Cysteine + 1-deoxy-D-xylulose5-phosphate -> H2O + CO2 + PPi + AMP + L-Alanine + 2 H+ + 4-Methyl-5--2-phosphoethyl-thiazole + 4-Hydroxy-benzylalcohol  (cytosol)
   Genes: 1598_._323_._peg_._1587

124. ATP:guanidinoethyyl-methyl-phosphate phosphotransferase (rxn03046_c), EC 2.7.3.7
   ATP + Guanidinoethyl methyl phosphate <-> ADP + H+ + N'-Phosphoguanidinoethyl methyl phosphate  (cytosol)
   Genes: 1598_._323_._peg_._800

125. O-Succinylbenzoyl-CoA 1,4-dihydroxy-2-naphthoate-lyase (rxn02898_c), EC 4.1.3.36
   Succinylbenzoyl-CoA -> CoA + 1-4-Dihydroxy-2-naphthoate  (cytosol)
   Genes: 1598_._323_._peg_._2112

126. ATP:D-ribose-5-phosphate 1-phosphotransferase (rxn00771_c), EC 2.7.1.18
   ATP + H+ + ribose-5-phosphate <-> ADP + Ribose 1,5-bisphosphate  (cytosol)
   Genes: 1598_._323_._peg_._1795

127. isopentadecanoyl-lipoteichoic acid synthesis (n=24), linked, glucose substituted (rxn10304_c), EC 2.4.1.52
   24 UDP-glucose + Isopentadecanoyllipoteichoic acid (n=24), linked, unsubstituted <-> 24 UDP + Isopentadecanoyllipoteichoic acid (n=24), linked, glucose substituted  (cytosol)
   Genes: 1598_._323_._peg_._911

128. rxn03463 (rxn03463_c), EC 2.4.99.8
   CMP-N-acetylneuraminate + GT1a <-> CMP + H+ + GQ1  (cytosol)
   Genes: 1598_._323_._peg_._1998

129. Lactose galactohydrolase (rxn00816_c), EC 3.2.1.108, 3.2.1.23
   H2O + LACT <-> D-Glucose + Galactose  (cytosol)
   Genes: 1598_._323_._peg_._522 or 1598_._323_._peg_._1689 or 1598_._323_._peg_._521 or 1598_._323_._peg_._1689

130. Maltodextrin glucosidase (maltopentaose) (rxn08934_c)
   H2O + Maltopentaose <-> D-Glucose + Maltotetraose  (cytosol)
   Genes: 1598_._323_._peg_._908

131. Maltodextrin glucosidase (maltohexaose) (rxn08935_c)
   H2O + Maltohexaose <-> D-Glucose + Maltopentaose  (cytosol)
   Genes: 1598_._323_._peg_._908

132. Maltodextrin glucosidase (maltotetraose) (rxn08933_c)
   H2O + Maltotetraose <-> D-Glucose + Amylotriose  (cytosol)
   Genes: 1598_._323_._peg_._908

133. D-glucose aldose-ketose-isomerase (rxn00223_c), EC 5.3.1.5
   D-Glucose <-> D-Fructose  (cytosol)
   Genes: 1598_._323_._peg_._1821 or 1598_._323_._peg_._1831

134. ATP:D-fructose 6-phosphotransferase (rxn00547_c), EC 2.7.1.1, 2.7.1.4
   ATP + D-Fructose <-> ADP + H+ + D-fructose-6-phosphate  (cytosol)
   Genes: 1598_._323_._peg_._2136

135. ITP:D-fructose-6-phosphate 1-phosphotransferase (rxn00557_c), EC 2.7.1.11
   ITP + D-fructose-6-phosphate <-> H+ + IDP + D-fructose-1,6-bisphosphate  (cytosol)
   Genes: 1598_._323_._peg_._471 or 1598_._323_._peg_._57

136. UTP:D-fructose-6-phosphate 1-phosphotransferase (rxn00556_c), EC 2.7.1.11
   UTP + D-fructose-6-phosphate <-> UDP + H+ + D-fructose-1,6-bisphosphate  (cytosol)
   Genes: 1598_._323_._peg_._471 or 1598_._323_._peg_._57

137. ADP:D-fructose-6-phosphate 1-phosphotransferase (rxn04043_c), EC 2.7.1.146
   ADP + D-fructose-6-phosphate <-> AMP + 2 H+ + D-fructose-1,6-bisphosphate  (cytosol)
   Genes: 1598_._323_._peg_._267 or 1598_._323_._peg_._474

138. CTP:D-fructose-6-phosphate 1-phosphotransferase (rxn00554_c), EC 2.7.1.11
   CTP + D-fructose-6-phosphate <-> H+ + CDP + D-fructose-1,6-bisphosphate  (cytosol)
   Genes: 1598_._323_._peg_._471 or 1598_._323_._peg_._57

139. D-glucose-6-phosphate aldose-ketose-isomerase (rxn00558_c), EC 5.3.1.9
   D-glucose-6-phosphate <-> D-fructose-6-phosphate  (cytosol)
   Genes: 1598_._323_._peg_._1831